AGORA 1.03 Blautia producta DSM 2950: Glutamate metabolism
Organism: Blautia producta DSM 2950
6 reactions and 15 genes.

- D-Glutamate <=> L-glutamate(1-) in the cytosol. glutamate racemase (EC 5.1.1.3), encoded by g.29565.CDS.1055.
- ATP + L-glutamate(1-) + Ammonium => ADP + L-glutamine + H+ + phosphate in the cytosol. Glutamine Synthetase (EC 6.3.1.2), encoded by (g.29565.CDS.1951 or g.29565.CDS.1819) or (g.29565.CDS.5802 or g.29565.CDS.4593).
- L-glutamine + H2O => L-glutamate(1-) + Ammonium in the cytosol. glutaminase (EC 1.4.1.13, 1.4.7.1, 3.5.1.2), encoded by g.29565.CDS.87.
- L-glutamate(1-) + H2O + NAD+ => 2-Oxoglutarate + H+ + NADH + Ammonium in the cytosol. glutamate dehydrogenase (NAD) (EC 1.4.1.2, 1.4.1.3, 1.4.1.4), encoded by g.29565.CDS.5698.
- L-glutamate(1-) + H2O + NADP+ <=> 2-Oxoglutarate + H+ + NADPH + Ammonium in the cytosol. glutamate dehydrogenase (NADP) (EC 1.4.1.13, 1.4.1.3, 1.4.1.4), encoded by g.29565.CDS.5698 or g.29565.CDS.4305.
- 2 L-glutamate(1-) + NADP+ <=> 2-Oxoglutarate + L-glutamine + H+ + NADPH in the cytosol. L-Glutamate:NADP+ oxidoreductase (transaminating), encoded by (g.29565.CDS.1370 or g.29565.CDS.1324 or g.29565.CDS.1654 or g.29565.CDS.4781) and (g.29565.CDS.4481 or g.29565.CDS.2717 or g.29565.CDS.1847).